One subsystem of AGORA2 Bacteroides fragilis 3 1 12, a genome-scale metabolic model of Bacteroides fragilis 3 1 12, version 2.01: 3 reactions and 6 genes.

reaction | equation | compartment | EC | gene rule | PMID
Superoxide Dismutase | 2 H+ + 2 superoxide => Hydrogen peroxide + O2 | cytosol | 1.15.1.1 | 457424.5.peg.1492 | -
hydrogen peroxide reductase (thioredoxin) | Hydrogen peroxide + Reduced thioredoxin => 2 H2O + Oxidized thioredoxin | cytosol | 1.11.1.7 | 457424.5.peg.1189 or 457424.5.peg.1649 or 457424.5.peg.3153 or 457424.5.peg.914 | -
Hydrogen-Peroxide:Hydrogen-Peroxide Oxidoreductase Ec:1.11.1.6 | 2 Hydrogen peroxide => 2 H2O + O2 | cytosol | 1.11.1.6 | 457424.5.peg.2095 | -

Subsystem: ROS detoxification